One subsystem of iRhto1108C (ranaabarghout/kinGEMs), a genome-scale metabolic model of an organism or community that the file does not name: 3 reactions and 3 genes.
The model file names no subsystems; reactions are grouped by the subsystem or pathway that their identifiers have in BiGG, VMH, KEGG or MetaCyc, so a group may be only a fragment of its pathway.

1. isocitrate dehydrogenase (NAD+), EC 1.1.1.41
   isocitrate + NAD -> 2-oxoglutarate + CO2 + NADH  (mitochondrion)
   Genes: IDH1 and IDH2

2. acyl-CoA carboxylate CoA-transferase (succinyl-CoA:acetate), EC 2.8.3.18
   acetate + succinyl-CoA -> acetyl-CoA + succinate  (mitochondrion)
   Genes: ACH1

3. acyl-CoA carboxylate CoA-transferase (succinyl-CoA:propionate), EC 2.8.3.18
   propionate (n-C3:0) + succinyl-CoA -> propionyl-CoA + succinate  (mitochondrion)
   Genes: ACH1

Genes: IDH1, IDH2, ACH1

Subsystem: Citrate cycle (TCA cycle)